One subsystem of bin.2 (chinnyy/Gapseq_sponge_MAGs), a genome-scale metabolic model of an organism or community that the file does not name: 11 reactions and 2 genes.

1. Adenosine:phosphate alpha-D-ribosyltransferase, EC 2.4.2.1
   Phosphate + Adenosine <-> Adenine + Ribose 1-phosphate  (cytosol)
   Genes: contig_16_1722479_1721841

2. Deoxyadenosine:orthophosphate ribosyltransferase, EC 2.4.2.1
   Phosphate + Deoxyadenosine <-> Adenine + deoxyribose-1-phosphate  (cytosol)
   Genes: contig_16_1722479_1721841

3. Deoxyguanosine:orthophosphate ribosyltransferase, EC 2.4.2.1
   Phosphate + Deoxyguanosine <-> Guanine + deoxyribose-1-phosphate  (cytosol)
   Genes: contig_16_1722479_1721841 or contig_16_439492_440583

4. guanosine:phosphate alpha-D-ribosyltransferase, EC 2.4.2.1
   Phosphate + Guanosine <-> Ribose 1-phosphate + Guanine  (cytosol)
   Genes: contig_16_1722479_1721841

5. inosine:phosphate alpha-D-ribosyltransferase, EC 2.4.2.1
   Phosphate + Inosine <-> Ribose 1-phosphate + HYXN  (cytosol)
   Genes: contig_16_1722479_1721841

6. Deoxyinosine:orthophosphate ribosyltransferase, EC 2.4.2.1
   Phosphate + Deoxyinosine <-> HYXN + deoxyribose-1-phosphate  (cytosol)
   Genes: contig_16_1722479_1721841 or contig_16_439492_440583

7. deoxyuridine:orthophosphate 2-deoxy-D-ribosyltransferase, EC 2.4.2.1
   Phosphate + Deoxyuridine <-> Uracil + deoxyribose-1-phosphate  (cytosol)
   Genes: contig_16_1722479_1721841 or contig_16_439492_440583

8. purine-nucleoside:phosphate ribosyltransferase, EC 2.4.2.1
   Phosphate + Nebularine <-> Ribose 1-phosphate + Purine  (cytosol)
   Genes: contig_16_1722479_1721841

9. N-Ribosylnicotinamide:orthophosphate ribosyltransferase, EC 2.4.2.1
   Phosphate + N-Ribosylnicotinamide -> H+ + Ribose 1-phosphate + Nicotinamide  (cytosol)
   Genes: contig_16_1722479_1721841

10. Nicotinate D-ribonucleoside:orthophosphate ribosyltransferase, EC 2.4.2.1
   Phosphate + Nicotinate D-ribonucleoside -> H+ + Ribose 1-phosphate + Niacin  (cytosol)
   Genes: contig_16_1722479_1721841

11. Xanthosine:orthophosphate ribosyltransferase, EC 2.4.2.1
   Phosphate + Xanthosine -> Ribose 1-phosphate + XAN  (cytosol)
   Genes: contig_16_1722479_1721841

Genes: contig_16_1722479_1721841, contig_16_439492_440583

Subsystem: inosine 5'-phosphate degradation